KBase model GCF_001518815.1: Glyoxylate and dicarboxylate metabolism
Organism: Pseudomonas oryzihabitans
17 reactions and 34 genes.
The model file names no subsystems; reactions are grouped by the subsystem or pathway that their identifiers have in BiGG, VMH, KEGG or MetaCyc, so a group may be only a fragment of its pathway.

1. (R)-Glycerate:NAD+ oxidoreductase (rxn01280_c0), EC 1.1.1.60
   NAD + Glycerate <-> NADH + H+ + Tartronate semialdehyde  (cytosol)
   Genes: APT59_RS15960
   KEGG R01745

2. hydroxypyruvate aldose-ketose-isomerase (rxn01015_c0), EC 5.3.1.22
   Hydroxypyruvate <-> Tartronate semialdehyde  (cytosol)
   Genes: APT59_RS16260
   KEGG R01394

3. (R)-Glycerate:NADP+ oxidoreductase (rxn01281_c0), EC 1.1.1.60
   NADP + Glycerate <-> NADPH + H+ + Tartronate semialdehyde  (cytosol)
   Genes: APT59_RS15960
   KEGG R01747

4. isocitrate glyoxylate-lyase (succinate-forming) (rxn00336_c0), EC 4.1.3.1
   Isocitrate <-> Succinate + Glyoxalate  (cytosol)
   Genes: APT59_RS15525
   KEGG R00479

5. Glycolate:NADP+ oxidoreductase (rxn00324_c0), EC 1.1.1.26, 1.1.1.79
   NADP + Glycolate <-> NADPH + Glyoxalate + H+  (cytosol)
   Genes: APT59_RS03840
   KEGG R00465

6. Glycolate:NAD+ oxidoreductase (rxn00512_c0), EC 1.1.1.26, 1.1.1.29, 1.1.99.14
   NAD + Glycolate <-> NADH + Glyoxalate + H+  (cytosol)
   Genes: APT59_RS03840
   KEGG R00717

7. aldehyde dehydrogenase (glyoxylate, NAD) (rxn05734_c0)
   H2O + NAD + Glyoxalate <-> NADH + 2 H+ + Oxalate  (cytosol)
   Genes: APT59_RS19775 and APT59_RS14950 and APT59_RS11925 and APT59_RS20985 and APT59_RS10535 and APT59_RS19430 and APT59_RS12895 and APT59_RS04800

8. 4-hydroxy-2-oxoglutarate glyoxylate-lyase (pyruvate-forming) (rxn00328_c0), EC 4.1.3.16, 4.1.3.42
   4-Hydroxy-2-oxoglutarate <-> Pyruvate + Glyoxalate  (cytosol)
   Genes: APT59_RS11580
   KEGG R00470

9. glycolaldehyde:NAD+ oxidoreductase (rxn00979_c0), EC 1.2.1.21
   H2O + NAD + Glycolaldehyde -> NADH + 2 H+ + Glycolate  (cytosol)
   Genes: APT59_RS11885
   KEGG R01333

10. Glycolate:oxygen 2-oxidoreductase (rxn00333_c0), EC 1.1.3.15
   O2 + Glycolate -> H2O2 + Glyoxalate  (cytosol)
   Genes: APT59_RS21240
   KEGG R00475

11. (R)-3-Hydroxybutanoyl-CoA:NADP+ oxidoreductase (rxn01453_c0), EC 1.1.1.36
   NADP + (R)-3-Hydroxybutanoyl-CoA <-> NADPH + H+ + Acetoacetyl-CoA  (cytosol)
   Genes: APT59_RS09445
   KEGG R01977

12. hydrogen-peroxide:hydrogen-peroxide oxidoreductase (rxn00006_c0), EC 1.11.1.21, 1.11.1.6
   2 H2O2 -> 2 H2O + O2  (cytosol)
   Genes: APT59_RS21200 and APT59_RS19935 and APT59_RS18920 and APT59_RS16670
   KEGG R00009

13. tartrate dehydrogenase (rxn04143_c0), EC 1.1.1.93
   NAD + Tartrate <-> NADH + H+ + Oxaloglycolate  (cytosol)
   Genes: APT59_RS00645
   KEGG R06180

14. meso-Tartaric acid:NAD+ oxidoreductase (rxn01847_c0), EC 1.1.1.93
   NAD + meso-Tartrate <-> NADH + H+ + Oxaloglycolate  (cytosol)
   Genes: APT59_RS00645
   KEGG R02545

15. 10-Formyltetrahydrofolate amidohydrolase (rxn00691_c0), EC 3.5.1.10
   H2O + 10-Formyltetrahydrofolate -> Formate + H+ + Tetrahydrofolate  (cytosol)
   Genes: APT59_RS17095 and APT59_RS21540
   KEGG R00944

16. Formate:NAD+ oxidoreductase (rxn00371_c0), EC 1.17.1.9, 1.2.1.2
   NAD + Formate -> NADH + CO2  (cytosol)
   Genes: APT59_RS16680 or (APT59_RS20535 and APT59_RS20495 and APT59_RS17545) or (APT59_RS16695 and APT59_RS16690) or APT59_RS16685 or APT59_RS20540
   KEGG R00519

17. 2-Phosphoglycolate phosphohydrolase (rxn00980_c0), EC 3.1.3.18
   H2O + 2-Phosphoglycolate -> Phosphate + Glycolate  (cytosol)
   Genes: APT59_RS01970 and APT59_RS21415 and APT59_RS00350
   KEGG R01334

Genes: APT59_RS15960, APT59_RS15525, APT59_RS03840, APT59_RS16260, APT59_RS11885, APT59_RS09445, APT59_RS19775, APT59_RS14950, APT59_RS11925, APT59_RS20985, APT59_RS10535, APT59_RS19430, APT59_RS12895, APT59_RS04800, APT59_RS21200, APT59_RS19935, APT59_RS18920, APT59_RS16670, APT59_RS00645, APT59_RS21240, APT59_RS11580, APT59_RS17095, APT59_RS21540, APT59_RS16680, APT59_RS20535, APT59_RS20495, APT59_RS17545, APT59_RS16695, APT59_RS16690, APT59_RS16685, APT59_RS20540, APT59_RS01970, APT59_RS21415, APT59_RS00350